One subsystem of GCA_010669225.1 (dienerlab/2026_strain_course), a genome-scale metabolic model of an organism or community that the file does not name: 3 reactions and 4 genes.

reaction | equation | compartment | EC | gene rule | PMID
Glycolate:NAD+ oxidoreductase | NAD + Glycolate -> H+ + Glyoxalate + NADH | cytosol | 1.1.1.29 | CP048627_1_1207 or CP048627_1_329 or CP048627_1_453 | -
D-Glycerate:NAD+ 2-oxidoreductase | NAD + Glycerate <-> H+ + NADH + Hydroxypyruvate | cytosol | 1.1.1.29 | CP048627_1_453 | -
D-Xylonate hydro-lyase | D-Xylonate -> H2O + 2-Dehydro-3-deoxy-D-xylonate | cytosol | 4.2.1.82 | CP048627_1_2244 | -

Subsystem: D-xylose degradation IV